Pyruvate metabolism in an organism or community that the file does not name
Subsystem of Model Exported from COBRA Toolbox (faepimnipa/GEMs_bacteria), a genome-scale metabolic model of an organism or community that the file does not name. It holds 5 reactions and 6 genes.

1. r_0521, EC 1.1.1.40
   NADP+ + L-Malate => NADPH + CO2 + Pyruvate  (cytosol)
   Genes: COBRAProtein4 [AB395_RS00155]

2. r_0687, EC 4.1.1.-
   Enol-oxaloacetate <=> CO2 + Pyruvate  (cytosol)
   Genes: COBRAProtein964 [AB395_RS04455] or COBRAProtein965 [AB395_RS29215]

3. r_0688, EC 4.4.1.5
   (R)-S-Lactoylglutathione <=> Reduced glutathione + Methylglyoxal  (cytosol)
   Genes: COBRAProtein281 [AB395_RS06655]

4. r_0689, EC 3.1.2.6
   H2O + (R)-S-Lactoylglutathione <=> Reduced glutathione + D-Lactate  (cytosol)
   Genes: COBRAProtein446 [AB395_RS14075]

5. r_0690, EC 6.2.1.1
   CoA + Acetyl adenylate <=> H+ + AMP + Acetyl-CoA  (cytosol)
   Genes: COBRAProtein966 [AB395_RS17855] or COBRAProtein966 [AB395_RS17855]